Nucleotide interconversion in Staphylococcus aureus subsp aureus CIG1096
Subsystem of AGORA2 Staphylococcus aureus subsp aureus CIG1096, a genome-scale metabolic model of Staphylococcus aureus subsp aureus CIG1096, version 2.01. It holds 67 reactions and 30 genes.

reaction | equation | compartment | EC | gene rule | PMID
23PDE2: 2,3-Cyclic UMP 3-nucleotidohydrolase | 2,3-cyclic UMP(1-) + H2O → 3-UMP(2-) + H+ | cytosol | 3.1.4.16 | SACIG1096_RS11810 or SACIG1096_RS07725 | -
23PDE4: 2,3-Cyclic CMP 3-nucleotidohydrolase | 2,3-Cyclic CMP + H2O → 3-cmp + H+ | cytosol | 3.1.4.16 | SACIG1096_RS11810 or SACIG1096_RS07725 | -
23PDE7: 2,3-Cyclic AMP 3-nucleotidohydrolase | 2,3-Cyclic AMP + H2O → 3-AMP(2-) + H+ | cytosol | 3.1.4.16 | SACIG1096_RS07725 or SACIG1096_RS11810 | -
23PDE9: 2,3-Cyclic GMP 3-nucleotidohydrolase | 2,3-Cyclic GMP + H2O → 3-GMP + H+ | cytosol | 3.1.4.16 | SACIG1096_RS11810 or SACIG1096_RS07725 | -
ADK1: Adenylate Kinase | AMP + ATP ⇌ 2 ADP | cytosol | 2.7.4.3 | 931443.3.64_17.peg | -
ADK2: adenylate kinase (Inorganic triphosphate) | AMP + triphosphate(5-) ⇌ ADP + Diphosphate | cytosol | 2.7.4.3 | SACIG1096_RS04710 | -
ADK3: Adentylate Kinase (GTP) | AMP + GTP ⇌ ADP + GDP | cytosol | 2.7.4.10, 2.7.4.4 | 931443.3.64_17.peg | -
ADNCYC: Adenylate Cyclase | ATP → 3,5-cyclic AMP(1-) + Diphosphate | cytosol | 4.6.1.1 | SACIG1096_RS11720 or SACIG1096_RS11720 | -
ADPRDP: ADPribose Diphosphatase | ADPribose + H2O → AMP + 2 H+ + alpha-D-Ribose 5-phosphate | cytosol | 3.6.1.13 | SACIG1096_RS14440 | -
BPNT: 3, 5-Bisphosphate Nucleotidase | H2O + adenosine 3,5-bismonophosphate(4-) → AMP + phosphate | cytosol | 3.1.3.7, 3.1.3.97 | - | -
CYTDK1: ATPcytidine 5-Phosphotransferase | ATP + Cytidine → ADP + CMP + H+ | cytosol | 2.7.1.213, 2.7.1.48 | SACIG1096_RS14985 | -
CYTDK2: cytidine kinase (GTP) | Cytidine + GTP → CMP + GDP + H+ | cytosol | 2.7.1.213, 2.7.1.48 | SACIG1096_RS14985 | -
CYTK1: Cytidylate Kinase (CMP) | ATP + CMP ⇌ ADP + CDP | cytosol | 2.7.4.14, 2.7.4.25 | SACIG1096_RS14025 | -
ADK5: adenylate kinase (CTP) | AMP + CTP ⇌ ADP + CDP | cytosol | - | 931443.3.64_17.peg | -
NDPK3: Nucleoside-Diphosphate Kinase (ATP:CDP) | ATP + CDP ⇌ ADP + CTP | cytosol | 2.7.4.6 | SACIG1096_RS13985 | -
RNTR3: ribonucleoside-triphosphate reductase (CTP) | CTP + Reduced thioredoxin → dCTP + H2O + Oxidized thioredoxin | cytosol | 1.17.4.2 | SACIG1096_RS06590 | -
ADK8: adenylate kinase (dCTP) | AMP + dCTP ⇌ ADP + dCDP | cytosol | - | 931443.3.64_17.peg | -
CYTK2: Cytidylate Kinase (dCMP) | ATP + dCMP ⇌ ADP + dCDP | cytosol | 2.7.4.13, 2.7.4.14, 2.7.4.25 | SACIG1096_RS14025 | -
NDPK7: Nucleoside-Diphosphate Kinase (ATP:dCDP) | ATP + dCDP ⇌ ADP + dCTP | cytosol | 2.7.4.6 | SACIG1096_RS13985 | -
RNDR3: Ribonucleoside-Diphosphate Reductase (CDP) | CDP + Reduced thioredoxin → dCDP + H2O + Oxidized thioredoxin | cytosol | 1.17.4.1 | SACIG1096_RS10520 and SACIG1096_RS10530 and SACIG1096_RS10525 | -
DURIK1: Deoxyuridine Kinase (ATP:Deoxyuridine) | ATP + Deoxyuridine → ADP + dUMP + H+ | cytosol | 2.7.1.145, 2.7.1.21 | SACIG1096_RS17555 | -
TMDS: Thymidylate Synthase | dUMP + 5,10-Methylenetetrahydrofolate → 7,8-Dihydrofolate + dTMP | cytosol | 2.1.1.45 | 931443.3.1905_20.peg | -
DTMPK: DTMP Kinase | ATP + dTMP → ADP + dTDP | cytosol | 2.7.4.12, 2.7.4.13, 2.7.4.9 | SACIG1096_RS09230 | -
ADK10: adenylate kinase (dTTP) | AMP + dTTP ⇌ ADP + dTDP | cytosol | - | 931443.3.64_17.peg | -
NDPK4: Nucleoside-Diphosphate Kinase (ATP:dTDP) | ATP + dTDP ⇌ ADP + dTTP | cytosol | 2.7.4.6 | SACIG1096_RS13985 | -
DURIPP: Deoxyuridine Phosphorylase | Deoxyuridine + phosphate ⇌ 2-Deoxy-D-ribose 1-phosphate + uracil | cytosol | 2.4.2.1, 2.4.2.2, 2.4.2.3, 2.4.2.4 | (SACIG1096_RS07680 or SACIG1096_RS17650) or SACIG1096_RS17640 | -
INSH: Inosine hydrolase | H2O + Inosine → Hypoxanthine + D-ribose | cytosol | 3.2.2.8 | SACIG1096_RS08180 | -
NDPK1: Nucleoside-Diphosphate Kinase (ATP:GDP) | ATP + GDP ⇌ ADP + GTP | cytosol | 2.7.4.6 | SACIG1096_RS13985 | -
NDPK2: Nucleoside-Diphosphate Kinase (ATP:UDP) | ATP + UDP ⇌ ADP + UTP | cytosol | 2.7.4.6 | 931443.3.1944_16.peg | -
CTPS1: CTP Synthase (NH3) | ATP + Ammonium + UTP → ADP + CTP + 2 H+ + phosphate | cytosol | 6.3.4.2 | SACIG1096_RS17595 | -
CYTDK4: UTPcytidine 5-phosphotransferase | Cytidine + UTP → CMP + H+ + UDP | cytosol | 2.7.1.48 | SACIG1096_RS14985 | -
RNTR4: ribonucleoside-triphosphate reductase (UTP) | Reduced thioredoxin + UTP → dUTP + H2O + Oxidized thioredoxin | cytosol | 1.17.4.2 | SACIG1096_RS06590 | -
ADK11: adenylate kinase (dUTP) | AMP + dUTP ⇌ ADP + dUDP | cytosol | - | 931443.3.64_17.peg | -
NDPK6: Nucleoside-Diphosphate Kinase (ATP:dUDP) | ATP + dUDP ⇌ ADP + dUTP | cytosol | 2.7.4.6 | SACIG1096_RS13985 | -
UTPATPT: Uridine triphosphate:AMP phosphotransferase | AMP + UTP ⇌ ADP + UDP | cytosol | 2.7.4.10 | 931443.3.64_17.peg | -
NTD7: 5-Nucleotidase (AMP) | AMP + H2O → Adenosine + phosphate | cytosol | 3.1.3.5 | SACIG1096_RS07185 | -
PUNP1: Purine-Nucleoside Phosphorylase (Adenosine) | Adenosine + phosphate ⇌ Adenine + alpha-D-Ribose 1-phosphate | cytosol | 2.4.2.1 | SACIG1096_RS07680 or SACIG1096_RS17650 | -
PUNP7: Purine-Nucleoside Phosphorylase (Xanthosine) | phosphate + xanthosine ⇌ alpha-D-Ribose 1-phosphate + Xanthine | cytosol | 2.4.2.-, 2.4.2.1 | SACIG1096_RS07680 or SACIG1096_RS17650 | -
RNDR1: Ribonucleoside-Diphosphate Reductase (ADP) | ADP + Reduced thioredoxin → dADP + H2O + Oxidized thioredoxin | cytosol | 1.17.4.1 | SACIG1096_RS10525 and SACIG1096_RS10530 and SACIG1096_RS10520 | -
ADK7: adenylate kinase (dATP) | AMP + dATP ⇌ ADP + dADP | cytosol | - | 931443.3.64_17.peg | -
GK2: guanylate kinase (GMPdATP) | dATP + GMP ⇌ dADP + GDP | cytosol | 2.7.4.8 | SACIG1096_RS12720 | -
NDPK8: Nucleoside-Diphosphate Kinase (ATP:dADP) | ATP + dADP ⇌ ADP + dATP | cytosol | 2.7.4.6 | SACIG1096_RS13985 | -
r0345: ATP:AMP Phosphotransferase Ec:2.7.4.11 | ATP + dAMP(2-) ⇌ ADP + dADP | cytosol | 2.7.4.11 | SACIG1096_RS04710 | -
RNDR2: Ribonucleoside-Diphosphate Reductase (GDP) | GDP + Reduced thioredoxin → dGDP + H2O + Oxidized thioredoxin | cytosol | 1.17.4.1 | SACIG1096_RS10520 and SACIG1096_RS10530 and SACIG1096_RS10525 | -
ADK9: adenylate kinase (dGTP) | AMP + dGTP ⇌ ADP + dGDP | cytosol | - | 931443.3.64_17.peg | -
DGK1: Deoxyguanylate Kinase (dGMP:ATP) | ATP + dGMP ⇌ ADP + dGDP | cytosol | 2.7.4.12, 2.7.4.13, 2.7.4.8 | SACIG1096_RS12720 | -
NDPK5: Nucleoside-Diphosphate Kinase (ATP:dGDP) | ATP + dGDP ⇌ ADP + dGTP | cytosol | 2.7.4.6 | SACIG1096_RS13985 | -
RNDR4: Ribonucleoside-Diphosphate Reductase (UDP) | Reduced thioredoxin + UDP → dUDP + H2O + Oxidized thioredoxin | cytosol | 1.17.4.1 | SACIG1096_RS10530 and SACIG1096_RS10525 and SACIG1096_RS10520 | -
RNTR1: ribonucleoside-triphosphate reductase (ATP) | ATP + Reduced thioredoxin → dATP + H2O + Oxidized thioredoxin | cytosol | 1.17.4.2 | SACIG1096_RS06590 | -
RNTR2: ribonucleoside-triphosphate reductase (GTP) | GTP + Reduced thioredoxin → dGTP + H2O + Oxidized thioredoxin | cytosol | 1.17.4.2 | SACIG1096_RS06590 | -
TMDK1: Thymidine Kinase (ATP:Thymidine) | ATP + Thymidine → ADP + dTMP + H+ | cytosol | 2.7.1.145, 2.7.1.21 | SACIG1096_RS17555 | -
URIDK1: uridylate kinase (UMP) | ATP + UMP → ADP + UDP | cytosol | 2.7.4.22 | - | -
ADSS: Adenylosuccinate Synthase | L-aspartate + GTP + IMP → N6-(1,2-Dicarboxyethyl)-AMP + GDP + 2 H+ + phosphate | cytosol | 6.3.4.4 | 931443.3.557.peg | -
CYTDK3: ITPcytidine 5-phosphotransferase | Cytidine + ITP(3-) → CMP + H+ + IDP(3-) | cytosol | 2.7.4.14 | SACIG1096_RS14025 | -
NDPK9: Nucleoside-Diphosphate Kinase (ATP:IDP) | ATP + IDP(3-) ⇌ ADP + ITP(3-) | cytosol | 2.7.4.6 | SACIG1096_RS13985 | -
DADNK: Deoxyadenosine Kinase | ATP + 2-deoxyadenosine → ADP + dAMP(2-) + H+ | cytosol | 2.7.1.145, 2.7.1.74, 2.7.1.76 | (SACIG1096_RS09680 or SACIG1096_RS09675) and (SACIG1096_RS09680 or SACIG1096_RS09675) | -
NTD6: 5-Nucleotidase (dAMP) | dAMP(2-) + H2O → 2-deoxyadenosine + phosphate | cytosol | 3.1.3.5, 3.1.3.89 | SACIG1096_RS07185 | -
GK1: Guanylate Kinase (GMP:ATP) | ATP + GMP ⇌ ADP + GDP | cytosol | 2.7.4.8 | SACIG1096_RS12720 | -
GMPR: GMP Reductase | GMP + 2 H+ + NADPH → IMP + NADP+ + Ammonium | cytosol | 1.7.1.7 | 931443.3.1818.peg | -
IMPD: IMP Dehydrogenase | H2O + IMP + NAD+ → H+ + NADH + Xanthosine 5-phosphate | cytosol | 1.1.1.205 | 931443.3.920_21.peg | -
GMPS2: GMP Synthase | ATP + L-glutamine + H2O + Xanthosine 5-phosphate → AMP + L-glutamate + GMP + 2 H+ + Diphosphate | cytosol | 6.3.5.2 | 931443.3.919_17.peg | -
NTD9: 5-Nucleotidase (GMP) | GMP + H2O → Guanosine + phosphate | cytosol | 3.1.3.5 | SACIG1096_RS07185 | -
GNNUC: Guanosine ribohydrolase | Guanosine + H2O → Guanine + D-ribose | cytosol | 3.2.2.1 | SACIG1096_RS08180 | -
NTD10: 5-Nucleotidase (XMP) | H2O + Xanthosine 5-phosphate → phosphate + xanthosine | cytosol | 3.1.3.5 | SACIG1096_RS07185 | -
XTSNH: Xanthosine hydrolase | H2O + xanthosine → D-ribose + Xanthine | cytosol | 3.2.2.8 | SACIG1096_RS08180 | -
NTD8: 5-Nucleotidase (dGMP) | dGMP + H2O → Deoxyguanosine + phosphate | cytosol | 3.1.3.5, 3.1.3.89 | SACIG1096_RS07185 | -
r0456: ATP:Deoxyguanosine 5-Phosphotransferase | ATP + Deoxyguanosine → ADP + dGMP + H+ | cytosol | 2.7.1.113 | (SACIG1096_RS09680 or SACIG1096_RS09675) and (SACIG1096_RS09680 or SACIG1096_RS09675) | -